One subsystem of lane122s000603_bin.1.o (franciscozorrilla/soil_auxo), a genome-scale metabolic model of an organism or community that the file does not name: 14 reactions and 3 genes.
The model file names no subsystems; reactions are grouped by the subsystem or pathway that their identifiers have in BiGG, VMH, KEGG or MetaCyc, so a group may be only a fragment of its pathway.

1. 2-acyl-glycerophospho-ethanolamine acyltransferase (n-C16:0), EC 2.3.1.40
   2-Acyl-sn-glycero-3-phosphoethanolamine (n-C16:0) + ATP + Hexadecanoate (n-C16:0) -> AMP + Phosphatidylethanolamine (dihexadecanoyl, n-C16:0) + Diphosphate  (cytosol)
   Genes: k141_210114_flag_1_multi_2_0000_len_6939_4

2. 2-acyl-glycerophospho-ethanolamine acyltransferase (n-C18:0), EC 2.3.1.40
   2-Acyl-sn-glycero-3-phosphoethanolamine (n-C18:0) + ATP + Octadecanoate (n-C18:0) -> AMP + Phosphatidylethanolamine (dioctadecanoyl, n-C18:0) + Diphosphate  (cytosol)
   Genes: k141_210114_flag_1_multi_2_0000_len_6939_4

3. CDP-Diacylglycerol pyrophostatase (n-C12:0), EC 3.6.1.26
   CDP-1,2-didodecanoylglycerol + H2O -> CMP + 2 H+ + 1,2-didodecanoyl-sn-glycerol 3-phosphate  (cytosol)

4. CDP-diacylglycerol synthetase (n-C12:0), EC 2.7.7.41
   CTP + H+ + 1,2-didodecanoyl-sn-glycerol 3-phosphate -> CDP-1,2-didodecanoylglycerol + Diphosphate  (cytosol)
   Genes: k141_20673_flag_1_multi_2_0000_len_3804_3 or k141_39193_flag_1_multi_3_0000_len_6943_11

5. CDP-Diacylglycerol pyrophostatase (n-C14:0), EC 3.6.1.26
   CDP-1,2-ditetradecanoylglycerol + H2O -> CMP + 2 H+ + 1,2-ditetradecanoyl-sn-glycerol 3-phosphate  (cytosol)

6. CDP-diacylglycerol synthetase (n-C14:0), EC 2.7.7.41
   CTP + H+ + 1,2-ditetradecanoyl-sn-glycerol 3-phosphate -> CDP-1,2-ditetradecanoylglycerol + Diphosphate  (cytosol)
   Genes: k141_20673_flag_1_multi_2_0000_len_3804_3 or k141_39193_flag_1_multi_3_0000_len_6943_11

7. CDP-Diacylglycerol pyrophostatase (n-C16:0), EC 3.6.1.26
   CDP-1,2-dihexadecanoylglycerol + H2O -> CMP + 2 H+ + 1,2-dihexadecanoyl-sn-glycerol 3-phosphate  (cytosol)

8. CDP-diacylglycerol synthetase (n-C16:0), EC 2.7.7.41
   CTP + H+ + 1,2-dihexadecanoyl-sn-glycerol 3-phosphate -> CDP-1,2-dihexadecanoylglycerol + Diphosphate  (cytosol)
   Genes: k141_20673_flag_1_multi_2_0000_len_3804_3 or k141_39193_flag_1_multi_3_0000_len_6943_11

9. CDP-Diacylglycerol pyrophostatase (n-C16:1), EC 3.6.1.26
   CDP-1,2-dihexadec-9-enoylglycerol + H2O -> CMP + 2 H+ + 1,2-dihexadec-9-enoyl-sn-glycerol 3-phosphate  (cytosol)

10. CDP-diacylglycerol synthetase (n-C16:1), EC 2.7.7.41
   CTP + H+ + 1,2-dihexadec-9-enoyl-sn-glycerol 3-phosphate -> CDP-1,2-dihexadec-9-enoylglycerol + Diphosphate  (cytosol)
   Genes: k141_20673_flag_1_multi_2_0000_len_3804_3 or k141_39193_flag_1_multi_3_0000_len_6943_11

11. CDP-Diacylglycerol pyrophostatase (n-C18:0), EC 3.6.1.26
   CDP-1,2-dioctadecanoylglycerol + H2O -> CMP + 2 H+ + 1,2-dioctadecanoyl-sn-glycerol 3-phosphate  (cytosol)

12. CDP-diacylglycerol synthetase (n-C18:0), EC 2.7.7.41
   CTP + H+ + 1,2-dioctadecanoyl-sn-glycerol 3-phosphate -> CDP-1,2-dioctadecanoylglycerol + Diphosphate  (cytosol)
   Genes: k141_20673_flag_1_multi_2_0000_len_3804_3 or k141_39193_flag_1_multi_3_0000_len_6943_11

13. CDP-Diacylglycerol pyrophostatase (n-C18:1), EC 3.6.1.26
   CDP-1,2-dioctadec-11-enoylglycerol + H2O -> CMP + 2 H+ + 1,2-dioctadec-11-enoyl-sn-glycerol 3-phosphate  (cytosol)

14. CDP-diacylglycerol synthetase (n-C18:1), EC 2.7.7.41
   CTP + H+ + 1,2-dioctadec-11-enoyl-sn-glycerol 3-phosphate -> CDP-1,2-dioctadec-11-enoylglycerol + Diphosphate  (cytosol)
   Genes: k141_20673_flag_1_multi_2_0000_len_3804_3 or k141_39193_flag_1_multi_3_0000_len_6943_11

Genes: k141_210114_flag_1_multi_2_0000_len_6939_4, k141_20673_flag_1_multi_2_0000_len_3804_3, k141_39193_flag_1_multi_3_0000_len_6943_11

Subsystem: Glycerophospholipid metabolism